One subsystem of AGORA2 Escherichia coli 97 0003, a genome-scale metabolic model of Escherichia coli 97 0003, version 2.01: 8 reactions and 9 genes.

reaction | equation | compartment | EC | gene rule | PMID
CMP-N-acetylneuraminate:alpha-N-acetylneuraminyl-2,3-beta-D-galactoside alpha-2,8-N-acetylneuraminyltransferase | CMP-N-acetyl-beta-neuraminate(2-) + alpha-N-acetylneuraminosyl-(2->3)-beta-D-galactosyl-(1->4)-beta-D-glucosylceramide(1-) <=> CMP + GD3 + H+ | cytosol | - | WP_000347215.1 or EC970003_RS20595 | -
CMP-N-acetylneuraminate:alpha-N-acetylneuraminyl-2,3-beta-D-galactoside alpha-2,8-N-acetylneuraminyltransferase | alpha-N-Acetylneuraminyl-2,3-beta-D-galactosyl-R + CMP-N-acetyl-beta-neuraminate(2-) <=> alpha-N-Acetylneuraminyl-2,8-alpha-N-acetylneuraminyl-2,3-beta-D- galactosyl-R + CMP + H+ | cytosol | - | EC970003_RS20595 or WP_000347215.1 | -
Acylneuraminyl hydrolase | N-acetylneuraminate + GT1b <=> GQ1 + H2O | cytosol | - | WP_001510989.1 | -
Acylneuraminyl hydrolase | N-acetylneuraminate + D-galactosyl-N-acylsphingosine + H+ <=> N-Acetylneuraminyl-Galactosylceramide + H2O | cytosol | - | WP_001510989.1 | -
beta-L-galactose-1-phosphate phosphohydrolase | D-galactopyranose 1-phosphate + H2O <=> L-Galactose + phosphate | cytosol | - | WP_001302045.1 | -
Dolichyl-beta-D-mannosyl-phosphate dolichylphosphohydrolase | Dolichyl phosphate D-mannose, human liver homolog + 10 H2O <=> dolichyl phosphate(2-) + 10 H+ + 10 D-Mannose | cytosol | - | WP_001302384.1 | -
D-Galactosyl-N-acetyl-D-galactosaminyl-(N-acetylneuraminyl)-D- galactosyl-D-glucosylceramide galactohydrolase | ganglioside GM1 + H2O <=> N-Acetyl-D-galactosaminyl-1,4-beta-N-acetylneuraminyl-2,3-alpha-D- galactosyl-1,4-beta-D-glucosylceramide + D-Galactose | cytosol | - | EC970003_RS20985 or WP_000177948.1 | -
UDP-alpha-D-galactose:D-galactosyl-(1->4)-beta-D-glucosyl-R 3-beta-galactosyltransferase | D-Galactosyl-1,4-beta-D-glucosyl-R + UDP-D-galactose(2-) <=> D-Galactosyl-1,3-beta-D-galactosyl-1,4-beta-D-glucosyl-R + H+ + UDP | cytosol | - | EC970003_RS21945 or WP_000139661.1 | -

Genes: WP_000347215.1, EC970003_RS20595, WP_001510989.1, WP_001302045.1, WP_001302384.1, EC970003_RS20985, WP_000177948.1, EC970003_RS21945, WP_000139661.1

Subsystem: N-glycan degradation